A KEGG organism pathway
Organism: Auricularia subglabra (Eukaryotes > Fungi > Basidiomycetes > Agaricomycetes)
Genes are placed on KEGG's reference pathway by orthology. The organism may not use every step.

Reactions:
Benzoate => 4-Hydroxybenzoate. Benzoate + [Reduced NADPH---hemoprotein reductase] + Oxygen <=> 4-Hydroxybenzoate + [Oxidized NADPH---hemoprotein reductase] + H2O (R01295, EC 1.14.14.92). Catalysed by benzoate 4-monooxygenase: AURDEDRAFT_56813, AURDEDRAFT_70450.
epsilon-Caprolactone => 6-Hydroxyhexanoic acid. epsilon-Caprolactone + H2O <=> 6-Hydroxyhexanoic acid (R03751, EC 3.1.1.17). Catalysed by gluconolactonase: AURDEDRAFT_136790, AURDEDRAFT_83599.
1-Hydroxymethylnaphthalene => 1-Naphthaldehyde. 1-Hydroxymethylnaphthalene + NAD+ <=> 1-Naphthaldehyde + NADH + H+ (R06917, EC 1.1.1.1). Catalysed by S-(hydroxymethyl)glutathione dehydrogenase / alcohol dehydrogenase: AURDEDRAFT_80845; alcohol dehydrogenase, propanol-preferring: AURDEDRAFT_114876, AURDEDRAFT_182255.
(2-Naphthyl)methanol => 2-Naphthaldehyde. (2-Naphthyl)methanol + NAD+ <=> 2-Naphthaldehyde + NADH + H+ (R06927, EC 1.1.1.1). Catalysed by S-(hydroxymethyl)glutathione dehydrogenase / alcohol dehydrogenase: AURDEDRAFT_80845; alcohol dehydrogenase, propanol-preferring: AURDEDRAFT_114876, AURDEDRAFT_182255.

The pathway described above: Degradation of aromatic compounds - Auricularia subglabra
KEGG pathway adl01220
Class: Pathway map
